One subsystem of IGPS (BioSystemsUM/BioISO), a genome-scale metabolic model of Escherichia coli str. K-12 substr. MG1655: 15 reactions and 10 genes.

1. murein polymerizing transglycosylase
   2 Undecaprenyl-diphospho-N-acetylmuramoyl-(N-acetylglucosamine)-L-ala-D-glu-meso-2,6-diaminopimeloyl-D-ala-D-ala [cytoplasm] → 2 H+ [cytoplasm] + 2 Undecaprenyl diphosphate [cytoplasm] + two linked disacharide pentapeptide murein units (uncrosslinked, middle of chain) [periplasm]
   Genes: (mrcA and murJ) or (mrcB and murJ) or (murJ and pbpC)

2. murein crosslinking transpeptidase 1A:(A2pm->D-ala) (periplasm)
   two linked disacharide pentapeptide murein units (uncrosslinked, middle of chain) → D-Alanine + two disacharide linked murein units, pentapeptide crosslinked tetrapeptide (A2pm->D-ala) (middle of chain)  (periplasm)
   Genes: ftsI or mrdA or mrcB or mrcA

3. murein D,D-carboxypeptidase (murein5px4p) (periplasm), EC 3.4.16.4
   H2O + two disacharide linked murein units, pentapeptide crosslinked tetrapeptide (A2pm->D-ala) (middle of chain) → D-Alanine + two disacharide linked murein units, tetrapeptide corsslinked tetrapeptide (A2pm->D-ala) (middle of chain)  (periplasm)
   Genes: dacA or dacB or dacC or dacD

4. murein L,D-carboxypeptidase (murein5px4p) (periplasm), EC 3.4.17.13
   H2O + two disacharide linked murein units, pentapeptide crosslinked tetrapeptide (A2pm->D-ala) (middle of chain) → D-Alanyl-D-alanine + two disacharide linked murein units, tripeptide crosslinked tetrapeptide (A2pm->D-ala) (middle of chain)  (periplasm)

5. murein crosslinking transpeptidase 1B:(A2pm->A2pm) (periplasm)
   two linked disacharide pentapeptide murein units (uncrosslinked, middle of chain) → D-Alanyl-D-alanine + two disacharide linked murein units, pentapeptide corsslinked tripeptide (A2pm->A2pm) (middle of chain)  (periplasm)
   Genes: mrcB or mrcA

6. murein L,D-carboxypeptidase (murein5px3p) (periplasm), EC 3.4.17.13
   H2O + two disacharide linked murein units, pentapeptide corsslinked tripeptide (A2pm->A2pm) (middle of chain) → D-Alanyl-D-alanine + two disacharide linked murein units, tripeptide crosslinked tripeptide (A2pm->A2pm) (middle of chain)  (periplasm)

7. murein D,D-carboxypeptidase (murein5p5p) (periplasm), EC 3.4.16.4
   H2O + two linked disacharide pentapeptide murein units (uncrosslinked, middle of chain) → D-Alanine + two linked disacharide pentapeptide and tetrapeptide murein units (uncrosslinked, middle of chain)  (periplasm)
   Genes: dacA or dacB or dacC or dacD

8. murein D,D-carboxypeptidase (murein5p4p) (periplasm), EC 3.4.16.4
   H2O + two linked disacharide pentapeptide and tetrapeptide murein units (uncrosslinked, middle of chain) → D-Alanine + two linked disacharide tetrapeptide murein units (uncrosslinked, middle of chain)  (periplasm)
   Genes: dacA or dacB or dacC or dacD

9. murein L,D-carboxypeptidase (murein4p4p) (periplasm), EC 3.4.17.13
   H2O + two linked disacharide tetrapeptide murein units (uncrosslinked, middle of chain) → D-Alanine + two linked disacharide tetrapeptide and tripeptide murein units (uncrosslinked, middle of chain)  (periplasm)

10. murein L,D-carboxypeptidase (murein4p3p) (periplasm), EC 3.4.17.13
   H2O + two linked disacharide tetrapeptide and tripeptide murein units (uncrosslinked, middle of chain) → D-Alanine + two linked disacharide tripeptide murein units (uncrosslinked, middle of chain)  (periplasm)

11. murein L,D-carboxypeptidase (murein5p5p) (periplasm), EC 3.4.17.13
   H2O + two linked disacharide pentapeptide murein units (uncrosslinked, middle of chain) → D-Alanyl-D-alanine + two linked disacharide pentapeptide and tripeptide murein units (uncrosslinked, middle of chain)  (periplasm)

12. murein D,D-carboxypeptidase (murein5p3p) (periplasm), EC 3.4.16.4
   H2O + two linked disacharide pentapeptide and tripeptide murein units (uncrosslinked, middle of chain) → D-Alanine + two linked disacharide tetrapeptide and tripeptide murein units (uncrosslinked, middle of chain)  (periplasm)
   Genes: dacA or dacB or dacC or dacD

13. murein polymerizing transglycosylase 2 (three linked units)
   Undecaprenyl-diphospho-N-acetylmuramoyl-(N-acetylglucosamine)-L-ala-D-glu-meso-2,6-diaminopimeloyl-D-ala-D-ala [cytoplasm] + two linked disacharide pentapeptide murein units (uncrosslinked, middle of chain) [periplasm] → H+ [cytoplasm] + Undecaprenyl diphosphate [cytoplasm] + three linked disacharide pentapeptide murein units (uncrosslinked, middle of chain) [periplasm]
   Genes: (mrcA and murJ) or (mrcB and murJ) or (murJ and pbpC)

14. murein crosslinking transpeptidase 1A:(A2pm->D-ala) (periplasm)
   three linked disacharide pentapeptide murein units (uncrosslinked, middle of chain) → 2 D-Alanine + three disacharide linked murein units (pentapeptide crosslinked tetrapeptide (A2pm->D-ala) tetrapeptide corsslinked tetrapeptide (A2pm->D-ala)) (middle of chain)  (periplasm)
   Genes: ftsI or mrdA or mrcA or mrcB

15. murein D,D-carboxypeptidase (murein5px4px4p) (periplasm), EC 3.4.16.4
   H2O + three disacharide linked murein units (pentapeptide crosslinked tetrapeptide (A2pm->D-ala) tetrapeptide corsslinked tetrapeptide (A2pm->D-ala)) (middle of chain) → D-Alanine + three disacharide linked murein units (tetrapeptide crosslinked tetrapeptide (A2pm->D-ala) & tetrapeptide corsslinked tetrapeptide (A2pm->D-ala)) (middle of chain)  (periplasm)
   Genes: dacA or dacB or dacC or dacD

Subsystem: Murein Biosynthesis